Bacteroides fragilis 638R (cgj-tang/MAMBO_MCMC_run): Glycerophospholipid metabolism
Organism: Bacteroides fragilis 638R
111 reactions and 14 genes.
The model file names no subsystems; reactions are grouped by the subsystem or pathway that their identifiers have in BiGG, VMH, KEGG or MetaCyc, so a group may be only a fragment of its pathway.

1. 1-tetradecanoyl-sn-glycerol 3-phosphate O-acyltransferase (n-C12:0), EC 2.3.1.51
   1-acyl-sn-glycerol 3-phosphate(2-) + Dodecanoyl-ACP (n-C12:0ACP) → acyl carrier protein + 1,2-didodecanoyl-sn-glycerol 3-phosphate  (cytosol)
   Genes: 862962.26.peg.3086 [g51] or 862962.26.peg.3545 [g52]

2. 2-methylbutanoyl-CoA[acyl-carrier-protein] transferase, EC 2.3.1.180
   2-methylbutanoyl-CoA(4-) + acyl carrier protein ⇌ 2-methylbutanoyl-ACP,2-methylbutyryl-ACP + CoA  (cytosol)
   Genes: 862962.26.peg.2415 [g6]

3. 14-methyl-hexa-decanoyl-ACP[acyl-carrier-protein] transferase, EC 2.3.1.180
   14-methyl-hexa-decanoyl-ACP + CoA ⇌ acyl carrier protein + fa12coa,Anteiso-C17:0 CoA Anteisoheptadecanoyl-CoA  (cytosol)
   Genes: 862962.26.peg.2415 [g6]

4. 12-methyl-tetra-decanoyl-ACP[acyl-carrier-protein] transferase, EC 2.3.1.180
   12-methyl-tetra-decanoyl-ACP + CoA ⇌ acyl carrier protein + fa4coa,Anteiso-C15:0 CoA Anteisopentadecanoyl-CoA  (cytosol)
   Genes: 862962.26.peg.2415 [g6]

5. 2-methylpropionyl-CoA[acyl-carrier-protein] transferase, EC 2.3.1.180
   acyl carrier protein + isobutyryl-CoA(4-) ⇌ 2-methylpropionyl-ACP,isobutyryl-ACP + CoA  (cytosol)
   Genes: 862962.26.peg.2415 [g6]

6. 14-methyl-pentadecanoyl-ACP[acyl-carrier-protein] transferase, EC 2.3.1.180
   14-methyl-pentadecanoyl-ACP + CoA ⇌ acyl carrier protein + fa6coa,Iso-C16:0 CoA Isohexadecanoyl-CoA  (cytosol)
   Genes: 862962.26.peg.2415 [g6]

7. 15-methyl-hexa-decanoyl-ACP[acyl-carrier-protein] transferase, EC 2.3.1.180
   15-methyl-hexa-decanoyl-ACP + CoA ⇌ acyl carrier protein + fa11coa, Iso-C17:0 CoA Isoheptadecanoyl-CoA  (cytosol)
   Genes: 862962.26.peg.2415 [g6]

8. 13-methyl-tetra-decanoyl-ACP[acyl-carrier-protein] transferase, EC 2.3.1.180
   13-methyl-tetra-decanoyl-ACP + CoA ⇌ acyl carrier protein + fa3coa,Iso-C15:0 CoA Isopentadecanoyl-CoA  (cytosol)
   Genes: 862962.26.peg.2415 [g6]

9. 12-methyl-tridecanoyl-ACP[acyl-carrier-protein] transferase, EC 2.3.1.180
   12-methyl-tridecanoyl-ACP + CoA ⇌ acyl carrier protein + fa1coa,Iso-C14:0 CoA Isotetradecanoyl-CoA  (cytosol)
   Genes: 862962.26.peg.2415 [g6]

10. 3-methylbutanoyl-CoA[acyl-carrier-protein] transferase, EC 2.3.1.180
   acyl carrier protein + Isovaleryl-CoA ⇌ 3-methylbutanoyl-ACP,isovaleryl-ACP + CoA  (cytosol)
   Genes: 862962.26.peg.2415 [g6]

11. hexadecanoyl-ACP[acyl-carrier-protein] transferase, EC 2.3.1.180
   CoA + Palmitoyl-ACP (n-C16:0ACP) ⇌ acyl carrier protein + Palmitoyl-CoA (n-C16:0CoA)  (cytosol)
   Genes: 862962.26.peg.2415 [g6]

12. stearyl-ACP[acyl-carrier-protein] transferase, EC 2.3.1.180
   CoA + Octadecanoyl-ACP (n-C18:0ACP) ⇌ acyl carrier protein + Stearoyl-CoA (n-C18:0CoA)  (cytosol)
   Genes: 862962.26.peg.2415 [g6]

13. tetradecanoyl-ACP[acyl-carrier-protein] transferase, EC 2.3.1.180
   CoA + Myristoyl-ACP (n-C14:0ACP) ⇌ acyl carrier protein + Tetradecanoyl-CoA (n-C14:0CoA)  (cytosol)
   Genes: 862962.26.peg.2415 [g6]

14. myristoyl-1-acylglycerol-3-phosphate O-acyltransferase, EC 2.3.1.51
   1-tetradecanoyl-sn-glycerol 3-phosphate + Tetradecanoyl-CoA (n-C14:0CoA) → CoA + 1,2-ditetradecanoyl-sn-glycerol 3-phosphate  (cytosol)
   Genes: 862962.26.peg.3086 [g51] or 862962.26.peg.3545 [g52]

15. CDP-diacylglycerol synthetase (n-C14:0), EC 2.7.7.41
   CTP + H+ + 1,2-ditetradecanoyl-sn-glycerol 3-phosphate → CDP-1,2-ditetradecanoylglycerol + Diphosphate  (cytosol)
   Genes: 862962.26.peg.3546 [g217] or 862962.26.peg.771 [g218]

16. Phosphatidylglycerol synthase (n-C14:0), EC 2.7.8.5
   CDP-1,2-ditetradecanoylglycerol + Glycerol 3-phosphate → CMP + H+ + Phosphatidylglycerophosphate (ditetradecanoyl, n-C14:0)  (cytosol)
   Genes: 862962.26.peg.3547 [g534]

17. Phosphatidylserine syntase (n-C14:0), EC 2.7.8.8
   CDP-1,2-ditetradecanoylglycerol + L-serine → CMP + H+ + phosphatidylserine (ditetradecanoyl, n-C14:0)  (cytosol)
   Genes: 862962.26.peg.706 [g564]

18. Phosphatidylserine decarboxylase (n-C14:0), EC 4.1.1.65
   H+ + phosphatidylserine (ditetradecanoyl, n-C14:0) → CO2 + phosphatidylethanolamine (ditetradecanoyl, n-C14:0)  (cytosol)
   Genes: 862962.26.peg.707 [g562]

19. stearoyl-1-acylglycerol-3-phosphate O-acyltransferase, EC 2.3.1.51
   1-octadecanoyl-sn-glycerol 3-phosphate + Stearoyl-CoA (n-C18:0CoA) → CoA + 1,2-dioctadecanoyl-sn-glycerol 3-phosphate  (cytosol)
   Genes: 862962.26.peg.3086 [g51] or 862962.26.peg.3545 [g52]

20. CDP-diacylglycerol synthetase (n-C18:0), EC 2.7.7.41
   CTP + H+ + 1,2-dioctadecanoyl-sn-glycerol 3-phosphate → CDP-1,2-dioctadecanoylglycerol + Diphosphate  (cytosol)
   Genes: 862962.26.peg.3546 [g217] or 862962.26.peg.771 [g218]

21. Phosphatidylglycerol synthase (n-C18:0), EC 2.7.8.5
   CDP-1,2-dioctadecanoylglycerol + Glycerol 3-phosphate → CMP + H+ + Phosphatidylglycerophosphate (dioctadecanoyl, n-C18:0)  (cytosol)
   Genes: 862962.26.peg.3547 [g534]

22. phosphatidylglycerol phosphate phosphatase (n-C18:0), EC 3.1.3.27
   H2O + Phosphatidylglycerophosphate (dioctadecanoyl, n-C18:0) → Phosphatidylglycerol (dioctadecanoyl, n-C18:0) + phosphate  (cytosol)

23. stearoyl-cardiolipin synthase, EC 2.7.8.-
   2 Phosphatidylglycerol (dioctadecanoyl, n-C18:0) ⇌ cardiolipin (tetraoctadecanoyl, n-C18:0) + Glycerol  (cytosol)
   Genes: 862962.26.peg.3691 [g183] or 862962.26.peg.743 [g184]

24. myristoyl-cardiolipin synthase, EC 2.7.8.-
   2 Phosphatidylglycerol (ditetradecanoyl, n-C14:0) ⇌ cardiolipin (tetratetradecanoyl, n-C14:0) + Glycerol  (cytosol)
   Genes: 862962.26.peg.3691 [g183] or 862962.26.peg.743 [g184]

25. palmitoyl-cardiolipin synthase, EC 2.7.8.-
   2 Phosphatidylglycerol (dihexadecanoyl, n-C16:0) ⇌ cardiolipin (tetrahexadecanoyl, n-C16:0) + Glycerol  (cytosol)
   Genes: 862962.26.peg.3691 [g183] or 862962.26.peg.743 [g184]

26. anteisopentadecanoyl-cardiolipin synthase, EC 2.7.8.-
   2 Phosphatidylglycerol (12-methyl-tetradecanoyl, anteiso-C15) ⇌ cardiolipin (12-methyl-tetradecanoyl, anteiso-C15) + Glycerol  (cytosol)
   Genes: 862962.26.peg.3691 [g183] or 862962.26.peg.743 [g184]

27. anteisoheptadecanoyl-cardiolipin synthase, EC 2.7.8.-
   2 Phosphatidylglycerol (14-methyl-hexadecanoyl, anteiso-C17) ⇌ cardiolipin (14-methyl-hexadecanoyl, anteiso-C17) + Glycerol  (cytosol)
   Genes: 862962.26.peg.3691 [g183] or 862962.26.peg.743 [g184]

28. isotetradecanoyl-cardiolipin synthase, EC 2.7.8.-
   2 Phosphatidylglycerol (12-methyltridecanoyl, iso-C14) ⇌ cardiolipin (12-methyl-tridecanoyl, iso-C14) + Glycerol  (cytosol)
   Genes: 862962.26.peg.3691 [g183] or 862962.26.peg.743 [g184]

29. isopentadecanoyl-cardiolipin synthase, EC 2.7.8.-
   2 Phosphatidylglycerol (13-methyltetradecanoyl, iso-C15) ⇌ cardiolipin (13-methyl-tetradecanoyl, iso-C15) + Glycerol  (cytosol)
   Genes: 862962.26.peg.3691 [g183] or 862962.26.peg.743 [g184]

30. isohexadecanoyl-cardiolipin synthase, EC 2.7.8.-
   2 Phosphatidylglycerol (14-methylpentadecanoyl, iso-C16) ⇌ cardiolipin (14-methyl-pentadecanoyl, iso-C16) + Glycerol  (cytosol)
   Genes: 862962.26.peg.3691 [g183] or 862962.26.peg.743 [g184]

31. isoheptadecanoyl-cardiolipin synthase, EC 2.7.8.-
   2 Phosphatidylglycerol (15-methyl-hexadecanoyl, iso-C17) ⇌ cardiolipin (15-methyl-hexadecanoyl, iso-C17) + Glycerol  (cytosol)
   Genes: 862962.26.peg.3691 [g183] or 862962.26.peg.743 [g184]

32. Phosphatidylserine syntase (n-C18:0), EC 2.7.8.8
   CDP-1,2-dioctadecanoylglycerol + L-serine → CMP + H+ + phosphatidylserine (dioctadecanoyl, n-C18:0)  (cytosol)
   Genes: 862962.26.peg.706 [g564]

33. Phosphatidylserine decarboxylase (n-C18:0), EC 4.1.1.65
   H+ + phosphatidylserine (dioctadecanoyl, n-C18:0) → CO2 + phosphatidylethanolamine (dioctadecanoyl, n-C18:0)  (cytosol)
   Genes: 862962.26.peg.707 [g562]

34. palmitoyl-1-acylglycerol-3-phosphate O-acyltransferase, EC 2.3.1.51
   1-hexadecanoyl-sn-glycerol 3-phosphate + Palmitoyl-CoA (n-C16:0CoA) → CoA + 1,2-dihexadecanoyl-sn-glycerol 3-phosphate  (cytosol)
   Genes: 862962.26.peg.3086 [g51] or 862962.26.peg.3545 [g52]

35. CDP-diacylglycerol synthetase (n-C16:0), EC 2.7.7.41
   CTP + H+ + 1,2-dihexadecanoyl-sn-glycerol 3-phosphate → CDP-1,2-dihexadecanoylglycerol + Diphosphate  (cytosol)
   Genes: 862962.26.peg.3546 [g217] or 862962.26.peg.771 [g218]

36. Phosphatidylglycerol synthase (n-C16:0), EC 2.7.8.5
   CDP-1,2-dihexadecanoylglycerol + Glycerol 3-phosphate → CMP + H+ + Phosphatidylglycerophosphate (dihexadecanoyl, n-C16:0)  (cytosol)
   Genes: 862962.26.peg.3547 [g534]

37. Phosphatidylserine syntase (n-C16:0), EC 2.7.8.8
   CDP-1,2-dihexadecanoylglycerol + L-serine → CMP + H+ + phosphatidylserine (dihexadecanoyl, n-C16:0)  (cytosol)
   Genes: 862962.26.peg.706 [g564]

38. Phosphatidylserine decarboxylase (n-C16:0), EC 4.1.1.65
   H+ + phosphatidylserine (dihexadecanoyl, n-C16:0) → CO2 + phosphatidylethanolamine (dihexadecanoyl, n-C16:0)  (cytosol)
   Genes: 862962.26.peg.707 [g562]

39. isotetradecanoyl-1-acylglycerol-3-phosphate O-acyltransferase, EC 2.3.1.51
   1-isotetradecanoyl-sn-glycerol 3-phosphate (12-methyl-tridecanoyl, iso-C14) + fa1coa,Iso-C14:0 CoA Isotetradecanoyl-CoA → CoA + H+ + 1,2-diisotetradecanoyl-sn-glycerol 3-phosphate (12-methyl-tridecanoyl, iso-C14)  (cytosol)
   Genes: 862962.26.peg.3086 [g51] or 862962.26.peg.3545 [g52]

40. isotetradecanoyl-phosphatidate cytidylyltransferase, EC 2.7.7.41
   CTP + H+ + 1,2-diisotetradecanoyl-sn-glycerol 3-phosphate (12-methyl-tridecanoyl, iso-C14) → CDP-1,2-diisotetradecanoylglycerol (12-methyl-tridecanoyl, iso-C14) + Diphosphate  (cytosol)
   Genes: 862962.26.peg.3546 [g217] or 862962.26.peg.771 [g218]

41. isotetradecanoyl-CDPdiacylglycerolsn-glycerol-3-phosphate 3-phosphatidyltransferase, EC 2.7.8.5
   CDP-1,2-diisotetradecanoylglycerol (12-methyl-tridecanoyl, iso-C14) + Glycerol 3-phosphate → CMP + H+ + Phosphatidylglycerophosphate (12-methyltridecanoyl, iso-C14)  (cytosol)
   Genes: 862962.26.peg.3547 [g534]

42. isotetradecanoyl-CDPdiacylglycerol-serine O-phosphatidyltransferase, EC 2.7.8.8
   CDP-1,2-diisotetradecanoylglycerol (12-methyl-tridecanoyl, iso-C14) + L-serine → CMP + H+ + Phosphatidylserine (12-methyl-tridecanoyl, iso-C14)  (cytosol)
   Genes: 862962.26.peg.706 [g564]

43. isotetradecanoyl-phosphatidylserine decarboxylase, EC 4.1.1.65
   H+ + Phosphatidylserine (12-methyl-tridecanoyl, iso-C14) → CO2 + Phosphatidylethanolamine (12-methyl-tridecanoyl, iso-C14)  (cytosol)
   Genes: 862962.26.peg.707 [g562]

44. isopentadecanoyl-1-acylglycerol-3-phosphate O-acyltransferase, EC 2.3.1.51
   1-isopentadecanoyl-sn-glycerol 3-phosphate (13-methyl-tetradecanoyl, iso-C15) + fa3coa,Iso-C15:0 CoA Isopentadecanoyl-CoA → CoA + H+ + 1,2-diisopentadecanoyl-sn-glycerol 3-phosphate (13-methyl-tetradecanoyl, iso-C15)  (cytosol)
   Genes: 862962.26.peg.3086 [g51] or 862962.26.peg.3545 [g52]

45. isopentadecanoyl-phosphatidate cytidylyltransferase, EC 2.7.7.41
   CTP + H+ + 1,2-diisopentadecanoyl-sn-glycerol 3-phosphate (13-methyl-tetradecanoyl, iso-C15) → CDP-1,2-diisopentadecanoylglycerol (13-methyl-tetradecanoyl, iso-C15) + Diphosphate  (cytosol)
   Genes: 862962.26.peg.3546 [g217] or 862962.26.peg.771 [g218]

46. isopentadecanoyl-CDPdiacylglycerolsn-glycerol-3-phosphate 3-phosphatidyltransferase, EC 2.7.8.5
   CDP-1,2-diisopentadecanoylglycerol (13-methyl-tetradecanoyl, iso-C15) + Glycerol 3-phosphate → CMP + H+ + Phosphatidylglycerophosphate (13-methyltetradecanoyl, iso-C15)  (cytosol)
   Genes: 862962.26.peg.3547 [g534]

47. isopentadecanoyl-CDPdiacylglycerol-serine O-phosphatidyltransferase, EC 2.7.8.8
   CDP-1,2-diisopentadecanoylglycerol (13-methyl-tetradecanoyl, iso-C15) + L-serine → CMP + H+ + Phosphatidylserine (13-methyl-tetradecanoyl, iso-C15)  (cytosol)
   Genes: 862962.26.peg.706 [g564]

48. isopentadecanoyl-phosphatidylserine decarboxylase, EC 4.1.1.65
   H+ + Phosphatidylserine (13-methyl-tetradecanoyl, iso-C15) → CO2 + Phosphatidylethanolamine (13-methyl-tetradecanoyl, iso-C15)  (cytosol)
   Genes: 862962.26.peg.707 [g562]

49. isoheptadecanoyl-1-acylglycerol-3-phosphate O-acyltransferase, EC 2.3.1.51
   1-isoheptadecanoyl-sn-glycerol 3-phosphate (15-methyl-hexadecanoyl, iso-C17) + fa11coa, Iso-C17:0 CoA Isoheptadecanoyl-CoA → CoA + 1,2-diisoheptadecanoyl-sn-glycerol 3-phosphate (15-methyl-hexadecanoyl, iso-C17)  (cytosol)
   Genes: 862962.26.peg.3086 [g51] or 862962.26.peg.3545 [g52]

50. isoheptadecanoyl-phosphatidate cytidylyltransferase, EC 2.7.7.41
   CTP + H+ + 1,2-diisoheptadecanoyl-sn-glycerol 3-phosphate (15-methyl-hexadecanoyl, iso-C17) → CDP-1,2-diisoheptadecanoylglycerol (15-methyl-hexadecanoyl, iso-C17) + Diphosphate  (cytosol)
   Genes: 862962.26.peg.3546 [g217] or 862962.26.peg.771 [g218]

51. isoheptadecanoyl-CDPdiacylglycerolsn-glycerol-3-phosphate 3-phosphatidyltransferase, EC 2.7.8.5
   CDP-1,2-diisoheptadecanoylglycerol (15-methyl-hexadecanoyl, iso-C17) + Glycerol 3-phosphate → CMP + H+ + Phosphatidylglycerophosphate (15-methyl-hexadecanoyl, iso-C17)  (cytosol)
   Genes: 862962.26.peg.3547 [g534]

52. isoheptadecanoyl-Phosphatidylglycerophosphate phosphohydrolase, EC 3.1.3.27
   H2O + Phosphatidylglycerophosphate (15-methyl-hexadecanoyl, iso-C17) → Phosphatidylglycerol (15-methyl-hexadecanoyl, iso-C17) + phosphate  (cytosol)

53. isoheptadecanoyl-CDPdiacylglycerol-serine O-phosphatidyltransferase, EC 2.7.8.8
   CDP-1,2-diisoheptadecanoylglycerol (15-methyl-hexadecanoyl, iso-C17) + L-serine → CMP + H+ + Phosphatidylserine (15-methyl-hexadecanoyl, iso-C17)  (cytosol)
   Genes: 862962.26.peg.706 [g564]

54. isoheptadecanoyl-phosphatidylserine decarboxylase, EC 4.1.1.65
   H+ + Phosphatidylserine (15-methyl-hexadecanoyl, iso-C17) → CO2 + Phosphatidylethanolamine (15-methyl-hexadecanoyl, iso-C17)  (cytosol)
   Genes: 862962.26.peg.707 [g562]

55. isoheptadecanoyl-glycerol-3-phosphate O-acyltransferase, EC 2.3.1.15
   Glycerol 3-phosphate + fa11coa, Iso-C17:0 CoA Isoheptadecanoyl-CoA → 1-isoheptadecanoyl-sn-glycerol 3-phosphate (15-methyl-hexadecanoyl, iso-C17) + CoA  (cytosol)

56. isohexadecanoyl-1-acylglycerol-3-phosphate O-acyltransferase, EC 2.3.1.51
   1-isohexadecanoyl-sn-glycerol 3-phosphate (14-methyl-pentadecanoyl, iso-C16) + fa6coa,Iso-C16:0 CoA Isohexadecanoyl-CoA → CoA + H+ + 1,2-diisohexadecanoyl-sn-glycerol 3-phosphate (14-methyl-pentadecanoyl, iso-C16)  (cytosol)
   Genes: 862962.26.peg.3086 [g51] or 862962.26.peg.3545 [g52]

57. isohexadecanoyl-phosphatidate cytidylyltransferase, EC 2.7.7.41
   CTP + H+ + 1,2-diisohexadecanoyl-sn-glycerol 3-phosphate (14-methyl-pentadecanoyl, iso-C16) → CDP-1,2-diisohexadecanoylglycerol (14-methyl-pentadecanoyl, iso-C16) + Diphosphate  (cytosol)
   Genes: 862962.26.peg.3546 [g217] or 862962.26.peg.771 [g218]

58. isohexadecanoyl-CDPdiacylglycerolsn-glycerol-3-phosphate 3-phosphatidyltransferase, EC 2.7.8.5
   CDP-1,2-diisohexadecanoylglycerol (14-methyl-pentadecanoyl, iso-C16) + Glycerol 3-phosphate → CMP + H+ + Phosphatidylglycerophosphate (14-methylpentadecanoyl, iso-C16)  (cytosol)
   Genes: 862962.26.peg.3547 [g534]

59. isohexadecanoyl-CDPdiacylglycerol-serine O-phosphatidyltransferase, EC 2.7.8.8
   CDP-1,2-diisohexadecanoylglycerol (14-methyl-pentadecanoyl, iso-C16) + L-serine → CMP + H+ + Phosphatidylserine (14-methyl-pentadecanoyl, iso-C16)  (cytosol)
   Genes: 862962.26.peg.706 [g564]

60. isohexadecanoyl-phosphatidylserine decarboxylase, EC 4.1.1.65
   H+ + Phosphatidylserine (14-methyl-pentadecanoyl, iso-C16) → CO2 + Phosphatidylethanolamine (14-methyl-pentadecanoyl, iso-C16)  (cytosol)
   Genes: 862962.26.peg.707 [g562]

61. anteisopentadecanoyl-1-acylglycerol-3-phosphate O-acyltransferase, EC 2.3.1.51
   1-anteisopentadecanoyl-sn-glycerol 3-phosphate (12-methyl-tetradecanoyl, anteiso-C15) + fa4coa,Anteiso-C15:0 CoA Anteisopentadecanoyl-CoA → CoA + H+ + 1,2-dianteisopentadecanoyl-sn-glycerol 3-phosphate (12-methyl-tetradecanoyl, anteiso-C15)  (cytosol)
   Genes: 862962.26.peg.3086 [g51] or 862962.26.peg.3545 [g52]

62. anteisopentadecanoyl-phosphatidate cytidylyltransferase, EC 2.7.7.41
   CTP + H+ + 1,2-dianteisopentadecanoyl-sn-glycerol 3-phosphate (12-methyl-tetradecanoyl, anteiso-C15) → CDP-1,2-dianteisopentadecanoylglycerol (12-methyl-tetradecanoyl, anteiso-C15) + Diphosphate  (cytosol)
   Genes: 862962.26.peg.3546 [g217] or 862962.26.peg.771 [g218]

63. anteisopentadecanoyl-CDPdiacylglycerolsn-glycerol-3-phosphate 3-phosphatidyltransferase, EC 2.7.8.5
   CDP-1,2-dianteisopentadecanoylglycerol (12-methyl-tetradecanoyl, anteiso-C15) + Glycerol 3-phosphate → CMP + H+ + Phosphatidylglycerophosphate (12-methyl-tetradecanoyl, anteiso-C15)  (cytosol)
   Genes: 862962.26.peg.3547 [g534]

64. anteisopentadecanoyl-CDPdiacylglycerol-serine O-phosphatidyltransferase, EC 2.7.8.8
   CDP-1,2-dianteisopentadecanoylglycerol (12-methyl-tetradecanoyl, anteiso-C15) + L-serine → CMP + H+ + Phosphatidylserine (12-methyl-tetradecanoyl, anteiso-C15)  (cytosol)
   Genes: 862962.26.peg.706 [g564]

65. anteisopentadecanoyl-phosphatidylserine decarboxylase, EC 4.1.1.65
   H+ + Phosphatidylserine (12-methyl-tetradecanoyl, anteiso-C15) → CO2 + Phosphatidylethanolamine (12-methyl-tetradecanoyl, anteiso-C15)  (cytosol)
   Genes: 862962.26.peg.707 [g562]

66. anteisoheptadecanoyl-1-acylglycerol-3-phosphate O-acyltransferase, EC 2.3.1.51
   1-anteisoheptadecanoyl-sn-glycerol 3-phosphate (14-methyl-hexadecanoyl, anteiso-C17) + fa12coa,Anteiso-C17:0 CoA Anteisoheptadecanoyl-CoA → CoA + 1,2-dianteisoheptadecanoyl-sn-glycerol 3-phosphate (14-methyl-hexadecanoyl, anteiso-C17)  (cytosol)
   Genes: 862962.26.peg.3086 [g51] or 862962.26.peg.3545 [g52]

67. anteisoheptadecanoyl-phosphatidate cytidylyltransferase, EC 2.7.7.41
   CTP + H+ + 1,2-dianteisoheptadecanoyl-sn-glycerol 3-phosphate (14-methyl-hexadecanoyl, anteiso-C17) → CDP-1,2-dianteisoheptadecanoylglycerol (14-methyl-hexadecanoyl, anteiso-C17) + Diphosphate  (cytosol)
   Genes: 862962.26.peg.3546 [g217] or 862962.26.peg.771 [g218]

68. anteisoheptadecanoyl-CDPdiacylglycerolsn-glycerol-3-phosphate 3-phosphatidyltransferase, EC 2.7.8.5
   CDP-1,2-dianteisoheptadecanoylglycerol (14-methyl-hexadecanoyl, anteiso-C17) + Glycerol 3-phosphate → CMP + H+ + Phosphatidylglycerophosphate (14-methyl-hexadecanoyl, anteiso-C17)  (cytosol)
   Genes: 862962.26.peg.3547 [g534]

69. anteisoheptadecanoyl-Phosphatidylglycerophosphate phosphohydrolase, EC 3.1.3.27
   H2O + Phosphatidylglycerophosphate (14-methyl-hexadecanoyl, anteiso-C17) → Phosphatidylglycerol (14-methyl-hexadecanoyl, anteiso-C17) + phosphate  (cytosol)

70. anteisoheptadecanoyl-CDPdiacylglycerol-serine O-phosphatidyltransferase, EC 2.7.8.8
   CDP-1,2-dianteisoheptadecanoylglycerol (14-methyl-hexadecanoyl, anteiso-C17) + L-serine → CMP + H+ + Phosphatidylserine (14-methyl-hexadecanoyl, anteiso-C17)  (cytosol)
   Genes: 862962.26.peg.706 [g564]

71. anteisoheptadecanoyl-phosphatidylserine decarboxylase, EC 4.1.1.65
   H+ + Phosphatidylserine (14-methyl-hexadecanoyl, anteiso-C17) → CO2 + Phosphatidylethanolamine (14-methyl-hexadecanoyl, anteiso-C17)  (cytosol)
   Genes: 862962.26.peg.707 [g562]

72. anteisoheptadecanoyl-glycerol-3-phosphate O-acyltransferase, EC 2.3.1.15
   fa12coa,Anteiso-C17:0 CoA Anteisoheptadecanoyl-CoA + Glycerol 3-phosphate → 1-anteisoheptadecanoyl-sn-glycerol 3-phosphate (14-methyl-hexadecanoyl, anteiso-C17) + CoA  (cytosol)

73. CDP-diacylglycerol synthetase (n-C12:0), EC 2.7.7.41
   CTP + H+ + 1,2-didodecanoyl-sn-glycerol 3-phosphate → CDP-1,2-didodecanoylglycerol + Diphosphate  (cytosol)
   Genes: 862962.26.peg.3546 [g217] or 862962.26.peg.771 [g218]

74. Phosphatidylglycerol synthase (n-C12:0), EC 2.7.8.5
   CDP-1,2-didodecanoylglycerol + Glycerol 3-phosphate → CMP + H+ + Phosphatidylglycerophosphate (didodecanoyl, n-C12:0)  (cytosol)
   Genes: 862962.26.peg.3547 [g534]

75. Phosphatidylserine syntase (n-C12:0), EC 2.7.8.8
   CDP-1,2-didodecanoylglycerol + L-serine → CMP + H+ + phosphatidylserine (didodecanoyl, n-C12:0)  (cytosol)
   Genes: 862962.26.peg.706 [g564]

76. Phosphatidylserine decarboxylase (n-C12:0), EC 4.1.1.65
   H+ + phosphatidylserine (didodecanoyl, n-C12:0) → CO2 + phosphatidylethanolamine (didodecanoyl, n-C12:0)  (cytosol)
   Genes: 862962.26.peg.707 [g562]

77. 1-tetradecanoyl-sn-glycerol 3-phosphate O-acyltransferase (n-C14:0), EC 2.3.1.51
   1-tetradecanoyl-sn-glycerol 3-phosphate + Myristoyl-ACP (n-C14:0ACP) → acyl carrier protein + 1,2-ditetradecanoyl-sn-glycerol 3-phosphate  (cytosol)
   Genes: 862962.26.peg.3086 [g51] or 862962.26.peg.3545 [g52]

78. 1-tetradec-7-enoyl-sn-glycerol 3-phosphate O-acyltransferase (n-C14:1), EC 2.3.1.51
   1-tetradec-7-enoyl-sn-glycerol 3-phosphate + cis-tetradec-7-enoyl-[acyl-carrier protein] (n-C14:1) → acyl carrier protein + 1,2-ditetradec-7-enoyl-sn-glycerol 3-phosphate  (cytosol)
   Genes: 862962.26.peg.3086 [g51] or 862962.26.peg.3545 [g52]

79. CDP-diacylglycerol synthetase (n-C14:1), EC 2.7.7.41
   CTP + H+ + 1,2-ditetradec-7-enoyl-sn-glycerol 3-phosphate → CDP-1,2-ditetradec-7-enoylglycerol + Diphosphate  (cytosol)
   Genes: 862962.26.peg.3546 [g217] or 862962.26.peg.771 [g218]

80. Phosphatidylglycerol synthase (n-C14:1), EC 2.7.8.5
   CDP-1,2-ditetradec-7-enoylglycerol + Glycerol 3-phosphate → CMP + H+ + Phosphatidylglycerophosphate (ditetradec-7-enoyl, n-C14:1)  (cytosol)
   Genes: 862962.26.peg.3547 [g534]

81. Phosphatidylserine syntase (n-C14:1), EC 2.7.8.8
   CDP-1,2-ditetradec-7-enoylglycerol + L-serine → CMP + H+ + phosphatidylserine (ditetradec-7-enoyl, n-C14:1)  (cytosol)
   Genes: 862962.26.peg.706 [g564]

82. Phosphatidylserine decarboxylase (n-C14:1), EC 4.1.1.65
   H+ + phosphatidylserine (ditetradec-7-enoyl, n-C14:1) → CO2 + phosphatidylethanolamine (ditetradec-7-enoyl, n-C14:1)  (cytosol)
   Genes: 862962.26.peg.707 [g562]

83. 1-hexadecanoyl-sn-glycerol 3-phosphate O-acyltransferase (n-C16:0), EC 2.3.1.51
   1-hexadecanoyl-sn-glycerol 3-phosphate + Palmitoyl-ACP (n-C16:0ACP) → acyl carrier protein + 1,2-dihexadecanoyl-sn-glycerol 3-phosphate  (cytosol)
   Genes: 862962.26.peg.3086 [g51] or 862962.26.peg.3545 [g52]

84. 1-hexadec-7-enoyl-sn-glycerol 3-phosphate O-acyltransferase (n-C16:1), EC 2.3.1.51
   1-hexadec-9-enoyl-sn-glycerol 3-phosphate + cis-hexadec-9-enoyl-[acyl-carrier protein] (n-C16:1) → acyl carrier protein + 1,2-dihexadec-9-enoyl-sn-glycerol 3-phosphate  (cytosol)
   Genes: 862962.26.peg.3086 [g51] or 862962.26.peg.3545 [g52]

85. CDP-diacylglycerol synthetase (n-C16:1), EC 2.7.7.41
   CTP + H+ + 1,2-dihexadec-9-enoyl-sn-glycerol 3-phosphate → CDP-1,2-dihexadec-9-enoylglycerol + Diphosphate  (cytosol)
   Genes: 862962.26.peg.3546 [g217] or 862962.26.peg.771 [g218]

86. Phosphatidylglycerol synthase (n-C16:1), EC 2.7.8.5
   CDP-1,2-dihexadec-9-enoylglycerol + Glycerol 3-phosphate → CMP + H+ + Phosphatidylglycerophosphate (dihexadec-9-enoyl, n-C16:1)  (cytosol)
   Genes: 862962.26.peg.3547 [g534]

87. Phosphatidylserine syntase (n-C16:1), EC 2.7.8.8
   CDP-1,2-dihexadec-9-enoylglycerol + L-serine → CMP + H+ + phosphatidylserine (dihexadec-9-enoyl, n-C16:1)  (cytosol)
   Genes: 862962.26.peg.706 [g564]

88. Phosphatidylserine decarboxylase (n-C16:1), EC 4.1.1.65
   H+ + phosphatidylserine (dihexadec-9-enoyl, n-C16:1) → CO2 + phosphatidylethanolamine (dihexadec-9enoyl, n-C16:1)  (cytosol)
   Genes: 862962.26.peg.707 [g562]

89. 1-octadecanoyl-sn-glycerol 3-phosphate O-acyltransferase (n-C18:0), EC 2.3.1.51
   1-octadecanoyl-sn-glycerol 3-phosphate + Octadecanoyl-ACP (n-C18:0ACP) → acyl carrier protein + 1,2-dioctadecanoyl-sn-glycerol 3-phosphate  (cytosol)
   Genes: 862962.26.peg.3086 [g51] or 862962.26.peg.3545 [g52]

90. 1-octadec-7-enoyl-sn-glycerol 3-phosphate O-acyltransferase (n-C18:1), EC 2.3.1.51
   1-octadec-11-enoyl-sn-glycerol 3-phosphate + cis-octadec-11-enoyl-[acyl-carrier protein] (n-C18:1) → acyl carrier protein + 1,2-dioctadec-11-enoyl-sn-glycerol 3-phosphate  (cytosol)
   Genes: 862962.26.peg.3086 [g51] or 862962.26.peg.3545 [g52]

91. CDP-diacylglycerol synthetase (n-C18:1), EC 2.7.7.41
   CTP + H+ + 1,2-dioctadec-11-enoyl-sn-glycerol 3-phosphate → CDP-1,2-dioctadec-11-enoylglycerol + Diphosphate  (cytosol)
   Genes: 862962.26.peg.3546 [g217] or 862962.26.peg.771 [g218]

92. Phosphatidylglycerol synthase (n-C18:1), EC 2.7.8.5
   CDP-1,2-dioctadec-11-enoylglycerol + Glycerol 3-phosphate → CMP + H+ + Phosphatidylglycerophosphate (dioctadec-11-enoyl, n-C18:1)  (cytosol)
   Genes: 862962.26.peg.3547 [g534]

93. Phosphatidylserine syntase (n-C18:1), EC 2.7.8.8
   CDP-1,2-dioctadec-11-enoylglycerol + L-serine → CMP + H+ + phosphatidylserine (dioctadec-11-enoyl, n-C18:1)  (cytosol)
   Genes: 862962.26.peg.706 [g564]

94. Phosphatidylserine decarboxylase (n-C18:1), EC 4.1.1.65
   H+ + phosphatidylserine (dioctadec-11-enoyl, n-C18:1) → CO2 + phosphatidylethanolamine (dioctadec-11-enoyl, n-C18:1)  (cytosol)
   Genes: 862962.26.peg.707 [g562]

95. diacylglycerol kinase (n-C12:0), EC 2.7.1.107
   1,2-Diacyl-sn-glycerol (didodecanoyl, n-C12:0) + ATP → ADP + H+ + 1,2-didodecanoyl-sn-glycerol 3-phosphate  (cytosol)
   Genes: 862962.26.peg.2323 [g213]

96. diacylglycerol kinase (n-C14:0), EC 2.7.1.107
   1,2-Diacyl-sn-glycerol (ditetradecanoyl, n-C14:0) + ATP → ADP + H+ + 1,2-ditetradecanoyl-sn-glycerol 3-phosphate  (cytosol)
   Genes: 862962.26.peg.2323 [g213]

97. diacylglycerol kinase (n-C14:1), EC 2.7.1.107
   1,2-Diacyl-sn-glycerol (ditetradec-7-enoyl, n-C14:1) + ATP → ADP + H+ + 1,2-ditetradec-7-enoyl-sn-glycerol 3-phosphate  (cytosol)
   Genes: 862962.26.peg.2323 [g213]

98. diacylglycerol kinase (n-C16:0), EC 2.7.1.107
   1,2-Diacyl-sn-glycerol (dihexadecanoyl, n-C16:0) + ATP → ADP + H+ + 1,2-dihexadecanoyl-sn-glycerol 3-phosphate  (cytosol)
   Genes: 862962.26.peg.2323 [g213]

99. diacylglycerol kinase (n-C16:1), EC 2.7.1.107
   1,2-Diacyl-sn-glycerol (dihexadec-9-enoyl, n-C16:1) + ATP → ADP + H+ + 1,2-dihexadec-9-enoyl-sn-glycerol 3-phosphate  (cytosol)
   Genes: 862962.26.peg.2323 [g213]

100. diacylglycerol kinase (n-C18:0), EC 2.7.1.107
   1,2-Diacyl-sn-glycerol (dioctadecanoyl, n-C18:0) + ATP → ADP + H+ + 1,2-dioctadecanoyl-sn-glycerol 3-phosphate  (cytosol)
   Genes: 862962.26.peg.2323 [g213]

101. diacylglycerol kinase (n-C18:1), EC 2.7.1.107
   1,2-Diacyl-sn-glycerol (dioctadec-11-enoyl, n-C18:1) + ATP → ADP + H+ + 1,2-dioctadec-11-enoyl-sn-glycerol 3-phosphate  (cytosol)
   Genes: 862962.26.peg.2323 [g213]

102. Glycerophosphodiester phosphodiesterase (Glycerophosphocholine), EC 3.1.4.46
   sn-Glycero-3-phosphocholine + H2O → Choline + Glycerol 3-phosphate + H+  (cytosol)
   Genes: 862962.26.peg.4521 [g345] or 862962.26.peg.2732 [g346]

103. glycerol-3-phosphate dehydrogenase (NAD), EC 1.1.1.94
   Glycerol 3-phosphate + NAD+ ⇌ Dihydroxyacetone phosphate + H+ + NADH  (cytosol)
   Genes: 862962.26.peg.3772 [g301]

104. Glycerophosphodiester phosphodiesterase (Glycerophosphoethanolamine), EC 3.1.4.46
   sn-Glycero-3-phosphoethanolamine + H2O → etha + Glycerol 3-phosphate + H+  (cytosol)
   Genes: 862962.26.peg.4521 [g345] or 862962.26.peg.2732 [g346]

105. Glycerophosphodiester phosphodiesterase (Glycerophosphoglycerol), EC 3.1.4.46
   Glycerophosphoglycerol + H2O → Glycerol 3-phosphate + Glycerol + H+  (cytosol)
   Genes: 862962.26.peg.4521 [g345] or 862962.26.peg.2732 [g346]

106. anteisoheptadecanoyl-Diacylglycerol kinase, EC 2.7.1.107
   1,2-Dianteisoheptadecanoyl-sn-glycerol + ATP → ADP + H+ + 1,2-dianteisoheptadecanoyl-sn-glycerol 3-phosphate (14-methyl-hexadecanoyl, anteiso-C17)  (cytosol)
   Genes: 862962.26.peg.2323 [g213]

107. anteisopentadecanoyl-Diacylglycerol kinase, EC 2.7.1.107
   1,2-Dianteisopentadecanoyl-sn-glycerol + ATP → ADP + H+ + 1,2-dianteisopentadecanoyl-sn-glycerol 3-phosphate (12-methyl-tetradecanoyl, anteiso-C15)  (cytosol)
   Genes: 862962.26.peg.2323 [g213]

108. isoheptadecanoyl-Diacylglycerol kinase, EC 2.7.1.107
   1,2-Diisoheptadecanoyl-sn-glycerol + ATP → ADP + H+ + 1,2-diisoheptadecanoyl-sn-glycerol 3-phosphate (15-methyl-hexadecanoyl, iso-C17)  (cytosol)
   Genes: 862962.26.peg.2323 [g213]

109. isohexadecanoyl-Diacylglycerol kinase, EC 2.7.1.107
   1,2-Diisohexadecanoyl-sn-glycerol + ATP → ADP + H+ + 1,2-diisohexadecanoyl-sn-glycerol 3-phosphate (14-methyl-pentadecanoyl, iso-C16)  (cytosol)
   Genes: 862962.26.peg.2323 [g213]

110. isopentadecanoyl-Diacylglycerol kinase, EC 2.7.1.107
   1,2-Diisopentadecanoyl-sn-glycerol + ATP → ADP + H+ + 1,2-diisopentadecanoyl-sn-glycerol 3-phosphate (13-methyl-tetradecanoyl, iso-C15)  (cytosol)
   Genes: 862962.26.peg.2323 [g213]

111. isotetradecanoyl-Diacylglycerol kinase, EC 2.7.1.107
   1,2-Diisotetradecanoyl-sn-glycerol + ATP → ADP + H+ + 1,2-diisotetradecanoyl-sn-glycerol 3-phosphate (12-methyl-tridecanoyl, iso-C14)  (cytosol)
   Genes: 862962.26.peg.2323 [g213]